GCA_002222615.2 (dienerlab/2026_strain_course): menaquinol-9 biosynthesis
Organism: an organism or community that the file does not name
3 reactions and 1 gene.

- S-Adenosyl-L-methionine + Demethylphylloquinone → H+ + S-Adenosyl-homocysteine + Vitamin K1 in the cytosol. rxn04674 (EC 2.1.1.163), encoded by CP022412_2_1446.
- S-Adenosyl-L-methionine + 2-Demethylmenaquinol 8 → H+ + S-Adenosyl-homocysteine + Menaquinol 8 in the cytosol. S-adenosylmethione:2-demthylmenaquinole methyltransferase (menaquinone 8) (EC 2.1.1.163), encoded by CP022412_2_1446.
- S-Adenosyl-L-methionine + 2-[(2E,6E,10E,14E,18E)-3,7,11,15,19,23-hexamethyltetracosa-2,6,10,14,18,22-hexaen-1-yl]naphthalene-1,4-diol → H+ + S-Adenosyl-homocysteine + Menaquinol6 in the cytosol. RXN-9220 (EC 2.1.1.163), encoded by CP022412_2_1446.